Path2Models BMID000000142366: Arachidonic acid metabolism
Organism: Vibrio cholerae LMA3984-4
1 reaction and 2 genes.
The model assigns no subsystems; reactions are grouped by the KEGG pathway of their KEGG reaction, so a group may be only a fragment of its pathway. Arrows are two-way because the pipeline did not curate directions.

reaction | equation | compartment | EC | gene rule | PMID
MNXR59551_i: (5-Glutamyl)-peptide:amino-acid 5-glutamyltransferase | H(+) + an L-amino acid + leukotriene C4 <-> 5-L-glutamyl amino acid + leukotriene D4 | intracellular | 2.3.2.2 | VCLMA_A0165 or VCLMA_B0355 | -

Genes: VCLMA_A0165, VCLMA_B0355